Path2Models BMID000000141479: Aminoacyl-tRNA biosynthesis
Organism: Helicobacter pylori (strain J99 / ATCC 700824)
26 reactions and 51 genes.
The model assigns no subsystems; reactions are grouped by the KEGG pathway of their KEGG reaction, so a group may be only a fragment of its pathway. Arrows are two-way because the pipeline did not curate directions.

1. selenophosphate:L-seryl-tRNASec selenium transferase (MNXR55909_i), EC 2.9.1.1
   H(+) + phosphate + L-selenocysteinyl-tRNA(Sec) <-> selenophosphate + L-seryl-tRNA(Sec)  (intracellular)
   Genes: jhp1406 or MetaCyc_GJB9_1445_MONOMER

2. L-serine:tRNASec ligase (AMP-forming) (MNXR60695_i), EC 6.1.1.11
   H(+) + ATP + L-serine + tRNA(Sec) <-> diphosphate(3-) + AMP + L-seryl-tRNA(Sec)  (intracellular)
   Genes: jhp1373 or MetaCyc_GJB9_1412_MONOMER

3. L-glutamate:tRNA(Glu) ligase (AMP-forming) (MNXR48752_i), EC 6.1.1.17, 6.1.1.24
   ATP + L-glutamate + tRNA(Glu) <-> diphosphate(3-) + AMP + L-glutamyl-tRNA(Glu)  (intracellular)
   Genes: jhp0428 or jhp0588 or MetaCyc_GJB9_440_MONOMER or MetaCyc_GJB9_599_MONOMER

4. Glu-tRNA(Gln):L-glutamine amido-ligase(ADP-forming) (MNXR59559_i), EC 6.3.5.7
   H2O + ATP + L-glutamine zwitterion + L-glutamyl-tRNA(Glu) <-> 2 H(+) + ADP + L-glutamate + Gln-tRNA(Gln) + phosphate  (intracellular)
   Genes: jhp0603 or jhp0769 or jhp0909 or MetaCyc_GJB9_614_MONOMER or MetaCyc_GJB9_781_MONOMER or MetaCyc_GJB9_928_MONOMER

5. L-Glutamine:tRNA(Gln) ligase (AMP-forming) (MNXR35885_i), EC 6.1.1.18
   H(+) + diphosphate(3-) + AMP + Gln-tRNA(Gln) <-> ATP + L-glutamine zwitterion + tRNA(Gln)  (intracellular)

6. Asp-tRNA(Asn):L-glutamine amido-ligase (ADP-forming) (MNXR36000_i), EC 6.3.5.6
   H2O + ATP + L-glutamine zwitterion + L-aspartyl-tRNA(Asn) <-> 2 H(+) + ADP + L-glutamate + Asn-tRNA(Asn) + phosphate  (intracellular)
   Genes: jhp0603 or jhp0769 or jhp0909

7. L-Asparagine:tRNA(Asn) ligase (AMP-forming) (MNXR48605_i), EC 6.1.1.22
   H(+) + diphosphate(3-) + AMP + Asn-tRNA(Asn) <-> L-asparagine zwitterion + ATP + tRNA(Asn)  (intracellular)

8. L-Glutamate:tRNA(Gln) ligase (AMP-forming) (MNXR59509_i), EC 6.1.1.24
   H(+) + ATP + tRNA(Gln) + L-glutamate <-> diphosphate(3-) + AMP + L-glutamyl-tRNA(Glu)  (intracellular)
   Genes: MetaCyc_GJB9_440_MONOMER

9. L-Isoleucine:tRNA(Ile) ligase (AMP-forming) (MNXR48610_i), EC 6.1.1.5
   H(+) + diphosphate(3-) + AMP + L-isoleucyl-tRNA(Ile) <-> L-isoleucine zwitterion + ATP + tRNA(Ile)  (intracellular)
   Genes: jhp1317 or MetaCyc_GJB9_1355_MONOMER

10. L-Histidine:tRNA(His) ligase (AMP-forming) (MNXR48609_i), EC 6.1.1.21
   H(+) + diphosphate(3-) + AMP + L-histidyl-tRNA(His) <-> L-histidine zwitterion + ATP + tRNA(His)  (intracellular)
   Genes: jhp1115 or MetaCyc_GJB9_1144_MONOMER

11. L-Phenylalanine:tRNA(Ala) ligase (AMP-forming) (MNXR48614_i), EC 6.1.1.20
   H(+) + diphosphate(3-) + AMP + L-phenylalanyl-tRNA(Phe) <-> ATP + tRNA(Phe) + L-phenylalanine  (intracellular)
   Genes: jhp0978 or jhp0979 or MetaCyc_GJB9_1003_MONOMER or MetaCyc_GJB9_1004_MONOMER

12. L-Arginine:tRNA(Arg) ligase (AMP-forming) (MNXR48603_i), EC 6.1.1.19
   2 H(+) + diphosphate(3-) + AMP + Arg-tRNA(Arg) <-> ATP + L-argininium(1+) + tRNA(Arg)  (intracellular)
   Genes: jhp0302 or MetaCyc_GJB9_311_MONOMER

13. L-Cysteine:tRNA(Cys) ligase (AMP-forming) (MNXR55176_i), EC 6.1.1.16
   H(+) + ATP + L-cysteine zwitterion + tRNA(Cys) <-> diphosphate(3-) + AMP + L-cysteinyl-tRNA(Cys)  (intracellular)
   Genes: jhp0818 or MetaCyc_GJB9_831_MONOMER

14. glycine:tRNA(Gly) ligase (AMP-forming) (MNXR48608_i), EC 6.1.1.14
   H(+) + diphosphate(3-) + AMP + glycyl-tRNA(Gly) <-> glycine + ATP + tRNA(Gly)  (intracellular)
   Genes: jhp0894 or jhp0906 or MetaCyc_GJB9_913_MONOMER or MetaCyc_GJB9_925_MONOMER

15. L-Aspartate:tRNA(Asp) ligase (AMP-forming) (MNXR55086_i), EC 6.1.1.12, 6.1.1.23
   ATP + L-aspartate(1-) + tRNA(Asp) <-> diphosphate(3-) + AMP + L-aspartyl-tRNA(Asn)  (intracellular)
   Genes: jhp0560 or MetaCyc_GJB9_571_MONOMER

16. L-Serine:tRNA(Ser) ligase (AMP-forming) (MNXR48615_i), EC 6.1.1.11
   H(+) + diphosphate(3-) + AMP + L-seryl-tRNA(Ser) <-> ATP + L-serine + tRNA(Ser)  (intracellular)
   Genes: jhp1373 or MetaCyc_GJB9_1412_MONOMER

17. L-Methionine:tRNAMet ligase (AMP-forming) (MNXR48613_i), EC 6.1.1.10
   H(+) + diphosphate(3-) + AMP + Met-tRNA(Met) <-> ATP + L-methionine zwitterion + tRNA(Met)  (intracellular)
   Genes: jhp0967 or MetaCyc_GJB9_988_MONOMER

18. L-Valine:tRNAVal ligase (AMP-forming) (MNXR50045_i), EC 6.1.1.9
   H(+) + diphosphate(3-) + AMP + L-valyl-tRNA(Val) <-> L-valine zwitterion + ATP + tRNA(Val)  (intracellular)
   Genes: jhp1080 or MetaCyc_GJB9_1108_MONOMER

19. L-Alanine:tRNA(Ala) ligase (AMP-forming) (MNXR39686_i), EC 6.1.1.7
   H(+) + diphosphate(3-) + AMP + Ala-tRNA(Ala) <-> ATP + L-alanine zwitterion + tRNA(Ala)  (intracellular)
   Genes: jhp1162 or MetaCyc_GJB9_1198_MONOMER

20. L-Lysine:tRNALys ligase (AMP-forming) (MNXR55679_i), EC 6.1.1.6
   H(+) + ATP + L-lysinium(1+) + MNXM95609 <-> diphosphate(3-) + AMP + L-lysyl-tRNA(Lys)  (intracellular)
   Genes: jhp0170 or MetaCyc_GJB9_177_MONOMER

21. L-Leucine:tRNA(Leu) ligase (AMP-forming) (MNXR48611_i), EC 6.1.1.4
   H(+) + diphosphate(3-) + AMP + Leu-tRNA(Leu) <-> L-leucine zwitterion + ATP + tRNA(Leu)  (intracellular)
   Genes: jhp1452 or MetaCyc_GJB9_1492_MONOMER

22. L-Threonine:tRNA(Thr) ligase (AMP-forming) (MNXR48616_i), EC 6.1.1.3
   H(+) + diphosphate(3-) + AMP + L-threonyl-tRNA(Thr) <-> L-threonine zwitterion + ATP + tRNA(Thr)  (intracellular)
   Genes: jhp0113 or MetaCyc_GJB9_120_MONOMER

23. L-Tryptophan -tRNA(Trp) ligase (AMP-forming) (MNXR48617_i), EC 6.1.1.2
   H(+) + diphosphate(3-) + AMP + L-tryptophyl-tRNA(Trp) <-> ATP + tRNA(Trp) + L-tryptophan zwitterion  (intracellular)
   Genes: jhp1174 or MetaCyc_GJB9_1210_MONOMER

24. L-Tyrosine:tRNA(Tyr) ligase (AMP-forming) (MNXR39679_i), EC 6.1.1.1
   H(+) + diphosphate(3-) + AMP + L-tyrosyl-tRNA(Tyr) <-> ATP + L-tyrosine zwitterion + tRNA(Tyr)  (intracellular)
   Genes: jhp0711 or MetaCyc_GJB9_723_MONOMER

25. L-proline:tRNA(Pro) ligase (AMP-forming) (MNXR39691_i), EC 6.1.1.15
   H(+) + diphosphate(3-) + AMP + L-prolyl-tRNA(Pro) <-> L-proline + ATP + tRNA(Pro)  (intracellular)
   Genes: jhp0223 or MetaCyc_GJB9_231_MONOMER

26. 10-Formyltetrahydrofolate:L-methionyl-tRNA N-formyltransferase (MNXR55425_i), EC 2.1.2.9
   (6S)-5,6,7,8-tetrahydrofolate + N-formylmethionyl-tRNA(fMet) <-> 10-formyltetrahydrofolate(2-) + Met-tRNA(Met)  (intracellular)
   Genes: jhp1069